De Novo Triacylglycerol Biosynthesis TG(21:0/a-15:0/i-21:0) (SMP0102325, PW103365)

Organism: Mus musculus
Category: Metabolic

Steps
1. NADH + Dihydroxyacetone phosphate + Hydrogen Ion => NAD + Glycerol 3-phosphate; catalyst: Glycerol-3-phosphate dehydrogenase [NAD(+)], cytoplasmic (Gpd1)
2. Heneicosanoyl-CoA + Glycerol 3-phosphate => Coenzyme A + LPA(21:0/0:0); catalyst: Glycerol-3-phosphate acyltransferase 1, mitochondrial (Gpam)
3. Transport: LPA(21:0/0:0) [Mitochondrial Outer Membrane] => LPA(21:0/0:0) [Endoplasmic Reticulum Membrane]
4. Anteisopentadecanoyl-CoA + LPA(21:0/0:0) => Coenzyme A + PA(21:0/a-15:0); catalyst: 1-acyl-sn-glycerol-3-phosphate acyltransferase beta (Agpat2)
5. Water + PA(21:0/a-15:0) => DG(21:0/a-15:0/0:0) + Phosphate; catalyst: Phosphatidate phosphatase LPIN1 (Lpin1)
6. DG(21:0/a-15:0/0:0) + Isoheneicosanoyl-CoA => Coenzyme A + TG(21:0/a-15:0/i-21:0); catalyst: Diacylglycerol O-acyltransferase 1 (Dgat1)

Linked pathways
Glycolysis via Dihydroxyacetone phosphate

Proteins
Diacylglycerol O-acyltransferase 1 (Dgat1, Q9Z2A7); Glycerol-3-phosphate acyltransferase 1, mitochondrial (Gpam, Q61586); Phosphatidate phosphatase LPIN1 (Lpin1, Q91ZP3); 1-acyl-sn-glycerol-3-phosphate acyltransferase beta (Agpat2, Q8K3K7); Glycerol-3-phosphate dehydrogenase [NAD(+)], cytoplasmic (Gpd1, P13707)

Metabolites
Anteisopentadecanoyl-CoA; Coenzyme A; DG(21:0/a-15:0/0:0); Dihydroxyacetone phosphate; Glycerol 3-phosphate; Heneicosanoyl-CoA; Hydrogen Ion; Isoheneicosanoyl-CoA; LPA(21:0/0:0); NAD; NADH; PA(21:0/a-15:0); Phosphate; TG(21:0/a-15:0/i-21:0); Water

Description
A triglyceride (TG, triacylglycerol, TAG, or triacylglyceride) is an ester derived from glycerol and three fatty acids. Triglycerides are the main constituents of body fat in humans and other animals, as well as vegetable fat. They are also present in the blood to enable the bidirectional transference of adipose fat and blood glucose from the liver, and are a major component of human skin oils (Wikipedia). De novo biosynthesis of triglycerides is also known as the phosphatidic acid pathway, and it is mainly associated with the liver and adipose tissue. All membrane-localized enzymes are coloured dark green in the image. First, dihydroxyacetone phosphate (or glycerone phosphate) from glycolysis is used by the cytosolic enzyme glycerol-3-phosphate dehydrogenase [NAD(+)] to synthesize sn-glycerol 3-phosphate. Second, the mitochondrial outer membrane enzyme glycerol-3-phosphate acyltransferase esterifies an acyl-group to the sn-1 position of sn-glycerol 3-phosphate to form 1-acyl-sn-glycerol 3-phosphate (lysophosphatidic acid or LPA). The next three steps are localized to the endoplasmic reticulum membrane. The enzyme 1-acyl-sn-glycerol-3-phosphate acyltransferase converts LPA into phosphatidic acid (1,2-diacyl-sn-glycerol 3-phosphate) by esterifying an acyl-group to the sn-2 position of the glycerol backbone. Next, magnesium-dependent phosphatidate phosphatase catalyzes the conversion of phosphatidic acid into diacylglycerol. Last, the enzyme diacylglycerol O-acyltransferase synthesizes triacylglycerol from diacylglycerol and a fatty acyl-CoA.